# Propanoate metabolism - Bacillus sp. RZ2MS9
KEGG pathway bacr00640
Organism: Bacillus sp. RZ2MS9 (Prokaryotes > Bacteria > Bacilli > Bacillus)
Genes are placed on KEGG's reference pathway by orthology. The organism may not use every step.
Only part of this genome's gene assignments is listed here.
Class: Metabolism > Carbohydrate metabolism

## Reactions
- Propanoyl-CoA <=> Propenoyl-CoA. Electron-transferring flavoprotein + Propanoyl-CoA <=> Reduced electron-transferring flavoprotein + Propenoyl-CoA (R04432, EC 1.3.8.1). Catalysed by butyryl-CoA dehydrogenase: acdA (BHV55_26600).
- Oxaloacetate + Propanoyl-CoA <=> 2-Methylcitrate. 2-Methylcitrate + CoA <=> Propanoyl-CoA + Oxaloacetate + H2O (R00931, EC 2.3.3.5). Catalysed by 2-methylcitrate synthase: citZ (BHV55_22945).
- (2S,3R)-3-Hydroxybutane-1,2,3-tricarboxylate <=> Succinate. (2S,3R)-3-Hydroxybutane-1,2,3-tricarboxylate <=> Pyruvate + Succinate (R00409, EC 4.1.3.30). Catalysed by isocitrate/methylisocitrate lyase: aceA (BHV55_06000); methylisocitrate lyase: prpB (BHV55_11565).
- Propanoyl phosphate <=> Propanoyl-CoA. Propanoyl-CoA + Orthophosphate <=> Propanoyl phosphate + CoA (R00921, EC 2.3.1.8). Catalysed by phosphate acetyltransferase: pta (BHV55_26825).
- 2-Oxobutanoate <=> Propanoyl-CoA. 2-Oxobutanoate + CoA <=> Propanoyl-CoA + Formate (R06987, EC 2.3.1.54). Catalysed by formate C-acetyltransferase: pflB (BHV55_02630).
- Thiamin diphosphate + 2-Oxobutanoate => 2-(alpha-Hydroxypropyl)thiamine diphosphate. 2-Oxobutanoate + Thiamin diphosphate <=> 2-(alpha-Hydroxypropyl)thiamine diphosphate + CO2 (R10996, EC 1.2.4.4). Catalysed by 2-oxoisovalerate dehydrogenase E1 component subunit alpha: bfmBAA (BHV55_20875).
- 2-(alpha-Hydroxypropyl)thiamine diphosphate + Enzyme N6-(lipoyl)lysine <=> Enzyme N6-(S-propyldihydrolipoyl)lysine + Thiamin diphosphate (R10997, EC 1.2.4.4). Catalysed by 2-oxoisovalerate dehydrogenase E1 component subunit alpha: bfmBAA.
- Enzyme N6-(dihydrolipoyl)lysine => Enzyme N6-(lipoyl)lysine. Enzyme N6-(dihydrolipoyl)lysine + NAD+ <=> Enzyme N6-(lipoyl)lysine + NADH + H+ (R07618, EC 1.8.1.4). Catalysed by dihydrolipoyl dehydrogenase: lpdA (BHV55_19900), lpdA (BHV55_20880).
- Propanoate <=> Propanoyl phosphate. ATP + Propanoate <=> ADP + Propanoyl phosphate (R01353, EC 2.7.2.1). Catalysed by acetate kinase: ackA (BHV55_23150).
- beta-Alanine <=> 3-Oxopropanoate. beta-Alanine + 2-Oxoglutarate <=> 3-Oxopropanoate + L-Glutamate (R00908, EC 2.6.1.19). Catalysed by 4-aminobutyrate aminotransferase / (S)-3-amino-2-methylpropionate transaminase / 5-aminovalerate transaminase: gabT (BHV55_01880).
- Succinate <=> Succinyl-CoA. ATP + Succinate + CoA <=> ADP + Orthophosphate + Succinyl-CoA (R00405, EC 6.2.1.5). Catalysed by succinyl-CoA synthetase alpha subunit: sucD (BHV55_19215); succinyl-CoA synthetase beta subunit: sucC (BHV55_19220).
- 2-Hydroxybutanoic acid <=> 2-Oxobutanoate. 2-Hydroxybutanoic acid + NAD+ <=> 2-Oxobutanoate + NADH + H+ (R01000, EC 1.1.1.27). Catalysed by L-lactate dehydrogenase: BHV55_09710.

## Modules complete in this genome
- Methylcitrate cycle (M00982)
